# Biosynthesis of secondary metabolites - Sphingomonas abietis (part 1 of 3)
KEGG pathway sabi01110
Organism: Sphingomonas abietis (Prokaryotes > Bacteria > Alphaproteobacteria > Sphingomonas)
Projected from a reference pathway through KEGG orthologs, so not all of it need apply to this organism.
Class: Pathway map

## Valine/isoleucine biosynthesis, pyruvate => valine / 2-oxobutanoate => isoleucine (module M00019, complete in this genome)
1) Pyruvate <=> (S)-2-Acetolactate. (S)-2-Acetolactate + CO2 <=> 2 Pyruvate (R00226, EC 2.2.1.6). Catalysed by acetolactate synthase I/II/III large subunit: PBT88_12485, PBT88_15880; acetolactate synthase I/III small subunit: ilvN (PBT88_12495).
2) (S)-2-Acetolactate <=> 3-Hydroxy-3-methyl-2-oxobutanoic acid (R05071, EC 1.1.1.86). Catalysed by ketol-acid reductoisomerase: ilvC (PBT88_12500).
3) 3-Hydroxy-3-methyl-2-oxobutanoic acid <=> (R)-2,3-Dihydroxy-3-methylbutanoate. (R)-2,3-Dihydroxy-3-methylbutanoate + NADP+ <=> 3-Hydroxy-3-methyl-2-oxobutanoic acid + NADPH + H+ (R04440, EC 1.1.1.86). Catalysed by ketol-acid reductoisomerase: ilvC.
  Alternative to steps 2-3: (S)-2-Acetolactate => (R)-2,3-Dihydroxy-3-methylbutanoate. (R)-2,3-Dihydroxy-3-methylbutanoate + NADP+ <=> (S)-2-Acetolactate + NADPH + H+ (R04439, EC 1.1.1.86). Catalysed by ketol-acid reductoisomerase: ilvC.
4) (R)-2,3-Dihydroxy-3-methylbutanoate <=> 3-Methyl-2-oxobutanoic acid. (R)-2,3-Dihydroxy-3-methylbutanoate <=> 3-Methyl-2-oxobutanoic acid + H2O (R04441, EC 4.2.1.9). Catalysed by dihydroxy-acid dehydratase: ilvD (PBT88_18235).
5) 3-Methyl-2-oxobutanoic acid <=> L-Valine. L-Valine + 2-Oxoglutarate <=> 3-Methyl-2-oxobutanoic acid + L-Glutamate (R01214, EC 2.6.1.42). Catalysed by branched-chain amino acid aminotransferase: PBT88_03730.
6) New starting compound: 2-Oxobutanoate <=> (S)-2-Aceto-2-hydroxybutanoate. Pyruvate + 2-Oxobutanoate <=> (S)-2-Aceto-2-hydroxybutanoate + CO2 (R08648, EC 2.2.1.6). Catalysed by acetolactate synthase I/II/III large subunit: PBT88_12485, PBT88_15880; acetolactate synthase I/III small subunit: ilvN.
7) (S)-2-Aceto-2-hydroxybutanoate <=> (R)-3-Hydroxy-3-methyl-2-oxopentanoate (R05069, EC 1.1.1.86). Catalysed by ketol-acid reductoisomerase: ilvC.
8) (R)-3-Hydroxy-3-methyl-2-oxopentanoate <=> (R)-2,3-Dihydroxy-3-methylpentanoate. (R)-2,3-Dihydroxy-3-methylpentanoate + NADP+ <=> (R)-3-Hydroxy-3-methyl-2-oxopentanoate + NADPH + H+ (R05068, EC 1.1.1.86). Catalysed by ketol-acid reductoisomerase: ilvC.
9) (R)-2,3-Dihydroxy-3-methylpentanoate <=> (S)-3-Methyl-2-oxopentanoic acid. (R)-2,3-Dihydroxy-3-methylpentanoate <=> (S)-3-Methyl-2-oxopentanoic acid + H2O (R05070, EC 4.2.1.9). Catalysed by dihydroxy-acid dehydratase: ilvD.
10) (S)-3-Methyl-2-oxopentanoic acid <=> L-Isoleucine. L-Isoleucine + 2-Oxoglutarate <=> (S)-3-Methyl-2-oxopentanoic acid + L-Glutamate (R02199, EC 2.6.1.42). Catalysed by branched-chain amino acid aminotransferase: PBT88_03730.

## Shikimate pathway, phosphoenolpyruvate + erythrose-4P => chorismate (module M00022, complete in this genome)
1) Phosphoenolpyruvate + D-Erythrose 4-phosphate <=> 2-Dehydro-3-deoxy-D-arabino-heptonate 7-phosphate. Phosphoenolpyruvate + D-Erythrose 4-phosphate + H2O <=> 2-Dehydro-3-deoxy-D-arabino-heptonate 7-phosphate + Orthophosphate (R01826, EC 2.5.1.54). Catalysed by 3-deoxy-7-phosphoheptulonate synthase: PBT88_15180.
2) 2-Dehydro-3-deoxy-D-arabino-heptonate 7-phosphate <=> 3-Dehydroquinate. 2-Dehydro-3-deoxy-D-arabino-heptonate 7-phosphate <=> 3-Dehydroquinate + Orthophosphate (R03083, EC 4.2.3.4). Catalysed by 3-dehydroquinate synthase: aroB (PBT88_13400).
3) 3-Dehydroquinate <=> 3-Dehydroshikimate. 3-Dehydroquinate <=> 3-Dehydroshikimate + H2O (R03084, EC 4.2.1.10). Catalysed by 3-dehydroquinate dehydratase II: aroQ (PBT88_15905).
4) 3-Dehydroshikimate <=> Shikimate. Shikimate + NADP+ <=> 3-Dehydroshikimate + NADPH + H+ (R02413, EC 1.1.1.25). Catalysed by shikimate dehydrogenase: aroE (PBT88_00060).
5) Shikimate <=> Shikimate 3-phosphate. ATP + Shikimate <=> ADP + Shikimate 3-phosphate (R02412, EC 2.7.1.71). Catalysed by shikimate kinase: PBT88_13395.
6) Shikimate 3-phosphate <=> 5-O-(1-Carboxyvinyl)-3-phosphoshikimate. Phosphoenolpyruvate + Shikimate 3-phosphate <=> Orthophosphate + 5-O-(1-Carboxyvinyl)-3-phosphoshikimate (R03460, EC 2.5.1.19). Catalysed by 3-phosphoshikimate 1-carboxyvinyltransferase: aroA (PBT88_17030).
7) 5-O-(1-Carboxyvinyl)-3-phosphoshikimate <=> Chorismate. 5-O-(1-Carboxyvinyl)-3-phosphoshikimate <=> Chorismate + Orthophosphate (R01714, EC 4.2.3.5). Catalysed by chorismate synthase: aroC (PBT88_02725).

## Tryptophan biosynthesis, chorismate => tryptophan (module M00023, complete in this genome)
1) Chorismate <=> Anthranilate. Chorismate + Ammonia <=> Anthranilate + Pyruvate + H2O (R00985, EC 4.1.3.27). Catalysed by anthranilate synthase component I: trpE (PBT88_05990); anthranilate synthase component II: PBT88_05980. Alternatively: Chorismate + L-Glutamine <=> Anthranilate + Pyruvate + L-Glutamate (R00986, EC 4.1.3.27). Catalysed by anthranilate synthase component I: trpE; anthranilate synthase component II: PBT88_05980.
2) Anthranilate <=> N-(5-Phospho-D-ribosyl)anthranilate. N-(5-Phospho-D-ribosyl)anthranilate + Diphosphate <=> Anthranilate + 5-Phospho-alpha-D-ribose 1-diphosphate (R01073, EC 2.4.2.18). Catalysed by anthranilate phosphoribosyltransferase: trpD (PBT88_05975).
3) N-(5-Phospho-D-ribosyl)anthranilate <=> 1-(2-Carboxyphenylamino)-1-deoxy-D-ribulose 5-phosphate (R03509, EC 5.3.1.24). Catalysed by phosphoribosylanthranilate isomerase: PBT88_13470.
4) 1-(2-Carboxyphenylamino)-1-deoxy-D-ribulose 5-phosphate <=> Indoleglycerol phosphate. 1-(2-Carboxyphenylamino)-1-deoxy-D-ribulose 5-phosphate <=> Indoleglycerol phosphate + CO2 + H2O (R03508, EC 4.1.1.48). Catalysed by indole-3-glycerol phosphate synthase: trpC (PBT88_05970).
5) Indoleglycerol phosphate <=> L-Tryptophan. L-Serine + Indoleglycerol phosphate <=> L-Tryptophan + D-Glyceraldehyde 3-phosphate + H2O (R02722, EC 4.2.1.20). Catalysed by tryptophan synthase alpha chain: trpA (PBT88_13460); tryptophan synthase beta chain: trpB (PBT88_13465).

## Glyoxylate cycle (module M00012, complete in this genome)
1) Acetyl-CoA + Oxaloacetate <=> Citrate. Citrate + CoA <=> Acetyl-CoA + H2O + Oxaloacetate (R00351, EC 2.3.3.1). Catalysed by citrate synthase: PBT88_05940.
2) Citrate <=> cis-Aconitate. Citrate <=> cis-Aconitate + H2O (R01325, EC 4.2.1.3). Catalysed by aconitate hydratase: acnA (PBT88_18890); aconitate hydratase 2 / 2-methylisocitrate dehydratase: PBT88_06490.
3) cis-Aconitate <=> Isocitrate. Isocitrate <=> cis-Aconitate + H2O (R01900, EC 4.2.1.3). Catalysed by aconitate hydratase: acnA; aconitate hydratase 2 / 2-methylisocitrate dehydratase: PBT88_06490.
4) Isocitrate <=> Glyoxylate. Isocitrate <=> Succinate + Glyoxylate (R00479, EC 4.1.3.1). Catalysed by isocitrate/methylisocitrate lyase: PBT88_04810.
5) Acetyl-CoA + Glyoxylate <=> (S)-Malate. (S)-Malate + CoA <=> Acetyl-CoA + H2O + Glyoxylate (R00472, EC 2.3.3.9). Catalysed by malate synthase: PBT88_03120.
6) (S)-Malate <=> Oxaloacetate. (S)-Malate + NAD+ <=> Oxaloacetate + NADH + H+ (R00342, EC 1.1.1.37). Catalysed by malate dehydrogenase: mdh (PBT88_05310).

## Threonine biosynthesis, aspartate => homoserine => threonine (module M00018, complete in this genome)
1) L-Aspartate <=> 4-Phospho-L-aspartate. ATP + L-Aspartate <=> ADP + 4-Phospho-L-aspartate (R00480, EC 2.7.2.4). Catalysed by aspartate kinase: PBT88_15615.
2) 4-Phospho-L-aspartate <=> L-Aspartate 4-semialdehyde. L-Aspartate 4-semialdehyde + Orthophosphate + NADP+ <=> 4-Phospho-L-aspartate + NADPH + H+ (R02291, EC 1.2.1.11). Catalysed by aspartate-semialdehyde dehydrogenase: PBT88_14675.
3) L-Aspartate 4-semialdehyde <=> L-Homoserine. L-Homoserine + NAD+ <=> L-Aspartate 4-semialdehyde + NADH + H+ (R01773, EC 1.1.1.3). Catalysed by homoserine dehydrogenase: PBT88_01235. Alternatively: L-Homoserine + NADP+ <=> L-Aspartate 4-semialdehyde + NADPH + H+ (R01775, EC 1.1.1.3). Catalysed by homoserine dehydrogenase: PBT88_01235.
4) L-Homoserine <=> O-Phospho-L-homoserine. ATP + L-Homoserine <=> ADP + O-Phospho-L-homoserine (R01771, EC 2.7.1.39). Catalysed by homoserine kinase type II: thrB (PBT88_05055).
5) O-Phospho-L-homoserine <=> L-Threonine. O-Phospho-L-homoserine + H2O <=> L-Threonine + Orthophosphate (R01466, EC 4.2.3.1). Catalysed by threonine synthase: thrC (PBT88_02100).

## Lycopene biosynthesis, geranylgeranyl-PP => lycopene (module M00097, complete in this genome)
1) Geranylgeranyl diphosphate <=> Prephytoene diphosphate. 2 Geranylgeranyl diphosphate <=> Diphosphate + Prephytoene diphosphate (R02065, EC 2.5.1.32). Catalysed by 15-cis-phytoene synthase: PBT88_13740, PBT88_20340.
2) Prephytoene diphosphate <=> 15-cis-Phytoene. Prephytoene diphosphate <=> Diphosphate + 15-cis-Phytoene (R04218, EC 2.5.1.32). Catalysed by 15-cis-phytoene synthase: PBT88_13740, PBT88_20340.
3) 15-cis-Phytoene <=> 15,9'-dicis-Phytofluene. Reaction R09653. No gene is listed for this step.
4) 15,9'-dicis-Phytofluene <=> 9,15,9'-tricis-zeta-Carotene. Reaction R09654. No gene is listed for this step.
5) 9,15,9'-tricis-zeta-Carotene <=> 9,9'-dicis-zeta-Carotene. Reaction R09655. No gene is listed for this step.
6) 9,9'-dicis-zeta-Carotene <=> 7,9,9'-tricis-Neurosporene. Reaction R09656. No gene is listed for this step.
7) 7,9,9'-tricis-Neurosporene <=> 7,9,7',9'-tetracis-Lycopene. Reaction R09658. No gene is listed for this step.
8) 7,9,7',9'-tetracis-Lycopene <=> Lycopene. Reaction R07512. No gene is listed for this step.
9) From the product of step 2: 15-cis-Phytoene <=> all-trans-Phytofluene. 15-cis-Phytoene + Acceptor <=> all-trans-Phytofluene + Reduced acceptor (R09692, EC 1.3.99.28, 1.3.99.29, 1.3.99.31). Catalysed by phytoene desaturase: PBT88_20350.
10) all-trans-Phytofluene <=> all-trans-zeta-Carotene. all-trans-Phytofluene + Acceptor <=> all-trans-zeta-Carotene + Reduced acceptor (R04787, EC 1.3.99.28, 1.3.99.29, 1.3.99.31). Catalysed by phytoene desaturase: PBT88_20350.
11) all-trans-zeta-Carotene <=> all-trans-Neurosporene. all-trans-zeta-Carotene + Reduced acceptor + Oxygen <=> all-trans-Neurosporene + 2 H2O + Acceptor (R04798, EC 1.3.99.26, 1.3.99.28, 1.3.99.31). Catalysed by phytoene desaturase: PBT88_20350.
12) all-trans-Neurosporene <=> Lycopene. all-trans-Neurosporene + Reduced acceptor + Oxygen <=> Lycopene + Acceptor + 2 H2O (R04800, EC 1.3.99.26, 1.3.99.31). Catalysed by phytoene desaturase: PBT88_20350.

## Leucine biosynthesis, 2-oxoisovalerate => 2-oxoisocaproate (module M00432, complete in this genome)
1) 3-Methyl-2-oxobutanoic acid + Acetyl-CoA <=> alpha-Isopropylmalate. alpha-Isopropylmalate + CoA <=> Acetyl-CoA + 3-Methyl-2-oxobutanoic acid + H2O (R01213, EC 2.3.3.13). Catalysed by 2-isopropylmalate synthase: PBT88_12515.
2) alpha-Isopropylmalate <=> (2R,3S)-3-Isopropylmalate. alpha-Isopropylmalate <=> 2-Isopropylmaleate + H2O (R03968, EC 4.2.1.33). Catalysed by 3-isopropylmalate/(R)-2-methylmalate dehydratase large subunit: leuC (PBT88_18250); 3-isopropylmalate/(R)-2-methylmalate dehydratase small subunit: leuD (PBT88_18255). Then: (2R,3S)-3-Isopropylmalate <=> 2-Isopropylmaleate + H2O (R04001, EC 4.2.1.33). Catalysed by 3-isopropylmalate/(R)-2-methylmalate dehydratase large subunit: leuC; 3-isopropylmalate/(R)-2-methylmalate dehydratase small subunit: leuD.
3) (2R,3S)-3-Isopropylmalate => 4-Methyl-2-oxopentanoate. (2R,3S)-3-Isopropylmalate + NAD+ <=> (2S)-2-Isopropyl-3-oxosuccinate + NADH + H+ (R04426, EC 1.1.1.85). Catalysed by 3-isopropylmalate dehydrogenase: leuB (PBT88_11865). Then: 4-Methyl-2-oxopentanoate + CO2 <=> (2S)-2-Isopropyl-3-oxosuccinate (R01652). Non-enzymatic.

## dTDP-L-Rha biosynthesis, Glc-1P => dTDP-L-Rha (module M00793, complete in this genome)
1) D-Glucose 1-phosphate <=> dTDP-glucose. dTTP + D-Glucose 1-phosphate <=> Diphosphate + dTDP-glucose (R02328, EC 2.7.7.24). Catalysed by glucose-1-phosphate thymidylyltransferase: rfbA (PBT88_00820), rfbA (PBT88_20290).
2) dTDP-glucose <=> dTDP-4-oxo-6-deoxy-D-glucose. dTDP-glucose <=> dTDP-4-oxo-6-deoxy-D-glucose + H2O (R06513, EC 4.2.1.46). Catalysed by dTDP-glucose 4,6-dehydratase: rfbB (PBT88_00805).
3) dTDP-4-oxo-6-deoxy-D-glucose <=> dTDP-4-dehydro-beta-L-rhamnose (R06514, EC 5.1.3.13). Catalysed by dTDP-4-dehydrorhamnose 3,5-epimerase: rfbC (PBT88_00815).
4) dTDP-4-dehydro-beta-L-rhamnose <=> dTDP-L-rhamnose. dTDP-L-rhamnose + NADP+ <=> dTDP-4-dehydro-beta-L-rhamnose + NADPH + H+ (R02777, EC 1.1.1.133). Catalysed by dTDP-4-dehydrorhamnose reductase: rfbD (PBT88_00810), PBT88_20285.

## Zeaxanthin biosynthesis, lycopene => beta-carotene => zeaxanthin (module M01045, complete in this genome)
1) Lycopene <=> gamma-Carotene (R05341, EC 5.5.1.19). Catalysed by lycopene beta-cyclase: crtY (PBT88_20355).
2) gamma-Carotene <=> beta-Carotene (R03824, EC 5.5.1.19). Catalysed by lycopene beta-cyclase: crtY.
3) beta-Carotene <=> beta-Cryptoxanthin. beta-Carotene + 2 Reduced ferredoxin + H+ + Oxygen <=> beta-Cryptoxanthin + 2 Oxidized ferredoxin + H2O (R07558, EC 1.14.15.24). Catalysed by beta-carotene 3-hydroxylase: PBT88_20335.
4) beta-Cryptoxanthin <=> Zeaxanthin. beta-Cryptoxanthin + 2 Reduced ferredoxin + H+ + Oxygen <=> Zeaxanthin + 2 Oxidized ferredoxin + H2O (R07559, EC 1.14.15.24). Catalysed by beta-carotene 3-hydroxylase: PBT88_20335.

## Phenylalanine biosynthesis, chorismate => phenylpyruvate => phenylalanine (module M00024, complete in this genome)
1) Chorismate <=> Prephenate (R01715, EC 5.4.99.5). Catalysed by chorismate mutase: PBT88_02425.
2) Prephenate <=> Phenylpyruvate. Prephenate <=> Phenylpyruvate + H2O + CO2 (R01373, EC 4.2.1.51). Catalysed by prephenate dehydratase: PBT88_02785.
3) Phenylpyruvate <=> L-Phenylalanine. L-Phenylalanine + 2-Oxoglutarate <=> Phenylpyruvate + L-Glutamate (R00694, EC 2.6.1.1, 2.6.1.57, 2.6.1.9). Catalysed by aspartate aminotransferase: PBT88_01050; histidinol-phosphate aminotransferase: hisC (PBT88_00440); aromatic-amino-acid transaminase: PBT88_11160.

## Tyrosine biosynthesis, chorismate => arogenate => tyrosine (module M00040, complete in this genome)
1) Chorismate <=> Prephenate. Reaction R01715 (PBT88_02425), as in step 1 of module M00024.
2) Prephenate <=> L-Arogenate. Oxaloacetate + L-Arogenate <=> L-Aspartate + Prephenate (R01731, EC 2.6.1.57). Catalysed by aromatic-amino-acid transaminase: PBT88_11160.
3) L-Arogenate <=> L-Tyrosine. L-Arogenate + NAD+ <=> L-Tyrosine + CO2 + NADH + H+ (R00732, EC 1.3.1.43). Catalysed by cyclohexadieny/prephenate dehydrogenase: PBT88_00445.

## Cysteine biosynthesis, serine => cysteine (module M00021, complete in this genome)
1) L-Serine <=> O-Acetyl-L-serine. L-Serine + Acetyl-CoA <=> O-Acetyl-L-serine + CoA (R00586, EC 2.3.1.30). Catalysed by serine O-acetyltransferase: PBT88_01905, PBT88_04790, PBT88_06390, PBT88_06455.
2) O-Acetyl-L-serine + Hydrogen sulfide <=> L-Cysteine. O-Acetyl-L-serine + Hydrogen sulfide <=> L-Cysteine + Acetate (R00897, EC 2.5.1.47). Catalysed by cysteine synthase: PBT88_04415, cysK (PBT88_13655), cysK (PBT88_14315).

## Histidine biosynthesis, PRPP => histidine (module M00026, partly present)
1) 5-Phospho-alpha-D-ribose 1-diphosphate <=> 1-(5-Phospho-D-ribosyl)-ATP. 1-(5-Phospho-D-ribosyl)-ATP + Diphosphate <=> ATP + 5-Phospho-alpha-D-ribose 1-diphosphate (R01071, EC 2.4.2.17). Catalysed by ATP phosphoribosyltransferase: hisG (PBT88_20105); ATP phosphoribosyltransferase regulatory subunit: PBT88_02750.
2) 1-(5-Phospho-D-ribosyl)-ATP <=> Phosphoribosyl-AMP. Reaction R04035. No gene is listed for this step.
3) Phosphoribosyl-AMP <=> 5-(5-Phospho-D-ribosylaminoformimino)-1-(5-phosphoribosyl)-imidazole-4-carboxamide. Phosphoribosyl-AMP + H2O <=> 5-(5-Phospho-D-ribosylaminoformimino)-1-(5-phosphoribosyl)-imidazole-4-carboxamide (R04037, EC 3.5.4.19). Catalysed by phosphoribosyl-AMP cyclohydrolase: hisI (PBT88_13675).
4) 5-(5-Phospho-D-ribosylaminoformimino)-1-(5-phosphoribosyl)-imidazole-4-carboxamide <=> N-(5'-Phospho-D-1'-ribulosylformimino)-5-amino-1-(5''-phospho-D-ribosyl)-4-imidazolecarboxamide (R04640, EC 5.3.1.16). Catalysed by phosphoribosylformimino-5-aminoimidazole carboxamide ribotide isomerase: hisA (PBT88_12035).
5) N-(5'-Phospho-D-1'-ribulosylformimino)-5-amino-1-(5''-phospho-D-ribosyl)-4-imidazolecarboxamide <=> D-erythro-1-(Imidazol-4-yl)glycerol 3-phosphate. N-(5'-Phospho-D-1'-ribulosylformimino)-5-amino-1-(5''-phospho-D-ribosyl)-4-imidazolecarboxamide + L-Glutamine <=> D-erythro-1-(Imidazol-4-yl)glycerol 3-phosphate + 1-(5'-Phosphoribosyl)-5-amino-4-imidazolecarboxamide + L-Glutamate (R04558, EC 4.3.2.10). Catalysed by imidazole glycerol-phosphate synthase subunit HisF: hisF (PBT88_12040); imidazole glycerol-phosphate synthase subunit HisH: hisH (PBT88_12030).
6) D-erythro-1-(Imidazol-4-yl)glycerol 3-phosphate <=> 3-(Imidazol-4-yl)-2-oxopropyl phosphate. D-erythro-1-(Imidazol-4-yl)glycerol 3-phosphate <=> 3-(Imidazol-4-yl)-2-oxopropyl phosphate + H2O (R03457, EC 4.2.1.19). Catalysed by imidazoleglycerol-phosphate dehydratase: hisB (PBT88_12025).
7) 3-(Imidazol-4-yl)-2-oxopropyl phosphate <=> L-Histidinol phosphate. L-Histidinol phosphate + 2-Oxoglutarate <=> 3-(Imidazol-4-yl)-2-oxopropyl phosphate + L-Glutamate (R03243, EC 2.6.1.9). Catalysed by histidinol-phosphate aminotransferase: hisC.
8) L-Histidinol phosphate <=> L-Histidinol. L-Histidinol phosphate + H2O <=> L-Histidinol + Orthophosphate (R03013, EC 3.1.3.15). Catalysed by histidinol-phosphatase: hisN (PBT88_00400).
9) L-Histidinol <=> L-Histidinal. L-Histidinol + NAD+ <=> L-Histidinal + NADH + H+ (R03012, EC 1.1.1.23). Catalysed by histidinol dehydrogenase: hisD (PBT88_20110).
10) L-Histidinal <=> L-Histidine. L-Histidinal + H2O + NAD+ <=> L-Histidine + NADH + H+ (R01163, EC 1.1.1.23). Catalysed by histidinol dehydrogenase: hisD.

## Heme biosynthesis, plants and bacteria, glutamate => heme (module M00121, partly present)
1) L-Glutamate <=> L-Glutamyl-tRNA(Glu). tRNA(Glu) + L-Glutamate + ATP <=> L-Glutamyl-tRNA(Glu) + Diphosphate + AMP (R05578, EC 6.1.1.17). Catalysed by glutamyl-tRNA synthetase: gltX (PBT88_00385), gltX (PBT88_05945).
2) L-Glutamyl-tRNA(Glu) <=> (S)-4-Amino-5-oxopentanoate. Reaction R04109. No gene is listed for this step.
3) (S)-4-Amino-5-oxopentanoate <=> 5-Aminolevulinate. 5-Aminolevulinate <=> (S)-4-Amino-5-oxopentanoate (R02272, EC 5.4.3.8). Catalysed by glutamate-1-semialdehyde 2,1-aminomutase: PBT88_18075.
4) 5-Aminolevulinate <=> Porphobilinogen. 2 5-Aminolevulinate <=> Porphobilinogen + 2 H2O (R00036, EC 4.2.1.24). Catalysed by porphobilinogen synthase: hemB (PBT88_08960).
5) Porphobilinogen <=> Hydroxymethylbilane. 4 Porphobilinogen + H2O <=> Hydroxymethylbilane + 4 Ammonia (R00084, EC 2.5.1.61). Catalysed by hydroxymethylbilane synthase: hemC (PBT88_20570).
6) Hydroxymethylbilane <=> Uroporphyrinogen III. Hydroxymethylbilane <=> Uroporphyrinogen III + H2O (R03165, EC 4.2.1.75). Catalysed by uroporphyrinogen-III synthase: PBT88_20575.
7) Uroporphyrinogen III <=> Coproporphyrinogen III. Uroporphyrinogen III <=> Coproporphyrinogen III + 4 CO2 (R03197, EC 4.1.1.37). Catalysed by uroporphyrinogen decarboxylase: hemE (PBT88_00045).
8) Coproporphyrinogen III <=> Protoporphyrinogen IX. Coproporphyrinogen III + Oxygen <=> Protoporphyrinogen IX + 2 CO2 + 2 H2O (R03220, EC 1.3.3.3). Catalysed by coproporphyrinogen III oxidase: hemF (PBT88_04895). Alternatively: Coproporphyrinogen III + 2 S-Adenosyl-L-methionine <=> Protoporphyrinogen IX + 2 CO2 + 2 L-Methionine + 2 5'-Deoxyadenosine (R06895, EC 1.3.98.3). Catalysed by oxygen-independent coproporphyrinogen III oxidase: hemN (PBT88_12900).
9) Protoporphyrinogen IX => Protoporphyrin. Protoporphyrinogen IX + 3 Acceptor <=> Protoporphyrin + 3 Reduced acceptor (R12605, EC 1.3.99.-). Catalysed by protoporphyrinogen IX oxidase: PBT88_00040.
10) Protoporphyrin <=> Heme. Protoporphyrin + Fe2+ <=> Heme + 2 H+ (R00310, EC 4.98.1.1). Catalysed by protoporphyrin/coproporphyrin ferrochelatase: hemH (PBT88_19235).

## Riboflavin biosynthesis, plants and bacteria, GTP => riboflavin/FMN/FAD (module M00125, partly present)
1) GTP <=> 2,5-Diamino-6-(5-phospho-D-ribosylamino)pyrimidin-4(3H)-one. GTP + 4 H2O <=> Formate + 2,5-Diamino-6-(5-phospho-D-ribosylamino)pyrimidin-4(3H)-one + 2 Orthophosphate (R00425, EC 3.5.4.25). Catalysed by GTP cyclohydrolase II: ribA (PBT88_20960); 3,4-dihydroxy 2-butanone 4-phosphate synthase / GTP cyclohydrolase II: ribB (PBT88_00365).
2) 2,5-Diamino-6-(5-phospho-D-ribosylamino)pyrimidin-4(3H)-one <=> 5-Amino-6-(5'-phosphoribosylamino)uracil. 2,5-Diamino-6-(5-phospho-D-ribosylamino)pyrimidin-4(3H)-one + H2O <=> 5-Amino-6-(5'-phosphoribosylamino)uracil + Ammonia (R03459, EC 3.5.4.26). Catalysed by diaminohydroxyphosphoribosylaminopyrimidine deaminase / 5-amino-6-(5-phosphoribosylamino)uracil reductase: ribD (PBT88_00375).
3) 5-Amino-6-(5'-phosphoribosylamino)uracil <=> 5-Amino-6-(5'-phospho-D-ribitylamino)uracil. 5-Amino-6-(5'-phospho-D-ribitylamino)uracil + NADP+ <=> 5-Amino-6-(5'-phosphoribosylamino)uracil + NADPH + H+ (R03458, EC 1.1.1.193). Catalysed by diaminohydroxyphosphoribosylaminopyrimidine deaminase / 5-amino-6-(5-phosphoribosylamino)uracil reductase: ribD.
4) 5-Amino-6-(5'-phospho-D-ribitylamino)uracil <=> 5-Amino-6-(1-D-ribitylamino)uracil. Reaction R07280. No gene is listed for this step.
5) New starting compound: D-Ribulose 5-phosphate <=> L-3,4-Dihydroxybutan-2-one 4-phosphate. D-Ribulose 5-phosphate <=> L-3,4-Dihydroxybutan-2-one 4-phosphate + Formate (R07281, EC 4.1.99.12). Catalysed by 3,4-dihydroxy 2-butanone 4-phosphate synthase / GTP cyclohydrolase II: ribB.
6) 5-Amino-6-(1-D-ribitylamino)uracil + L-3,4-Dihydroxybutan-2-one 4-phosphate <=> 6,7-Dimethyl-8-(D-ribityl)lumazine. 5-Amino-6-(1-D-ribitylamino)uracil + L-3,4-Dihydroxybutan-2-one 4-phosphate <=> 6,7-Dimethyl-8-(D-ribityl)lumazine + 2 H2O + Orthophosphate (R04457, EC 2.5.1.78). Catalysed by 6,7-dimethyl-8-ribityllumazine synthase: ribH (PBT88_00360).
7) 6,7-Dimethyl-8-(D-ribityl)lumazine <=> Riboflavin. 2 6,7-Dimethyl-8-(D-ribityl)lumazine <=> Riboflavin + 5-Amino-6-(1-D-ribitylamino)uracil (R00066, EC 2.5.1.9). Catalysed by riboflavin synthase: PBT88_00370.
8) Riboflavin <=> FMN. ATP + Riboflavin <=> ADP + FMN (R00549, EC 2.7.1.26). Catalysed by riboflavin kinase / FMN adenylyltransferase: PBT88_03045.
9) FMN <=> FAD. ATP + FMN <=> Diphosphate + FAD (R00161, EC 2.7.7.2). Catalysed by riboflavin kinase / FMN adenylyltransferase: PBT88_03045.

## C5 isoprenoid biosynthesis, non-mevalonate pathway (module M00096, partly present)
1) D-Glyceraldehyde 3-phosphate + Pyruvate <=> 1-Deoxy-D-xylulose 5-phosphate. Pyruvate + D-Glyceraldehyde 3-phosphate <=> 1-Deoxy-D-xylulose 5-phosphate + CO2 (R05636, EC 2.2.1.7). Catalysed by 1-deoxy-D-xylulose-5-phosphate synthase: dxs (PBT88_13060).
2) 1-Deoxy-D-xylulose 5-phosphate <=> 2-C-Methyl-D-erythritol 4-phosphate. 2-C-Methyl-D-erythritol 4-phosphate + NADP+ <=> 1-Deoxy-D-xylulose 5-phosphate + NADPH + H+ (R05688, EC 1.1.1.267). Catalysed by 1-deoxy-D-xylulose-5-phosphate reductoisomerase: PBT88_08815.
3) 2-C-Methyl-D-erythritol 4-phosphate <=> 4-(Cytidine 5'-diphospho)-2-C-methyl-D-erythritol. 2-C-Methyl-D-erythritol 4-phosphate + CTP <=> 4-(Cytidine 5'-diphospho)-2-C-methyl-D-erythritol + Diphosphate (R05633, EC 2.7.7.60). Catalysed by 2-C-methyl-D-erythritol 4-phosphate cytidylyltransferase / 2-C-methyl-D-erythritol 2,4-cyclodiphosphate synthase: PBT88_09110.
4) 4-(Cytidine 5'-diphospho)-2-C-methyl-D-erythritol <=> 2-Phospho-4-(cytidine 5'-diphospho)-2-C-methyl-D-erythritol. 4-(Cytidine 5'-diphospho)-2-C-methyl-D-erythritol + ATP <=> 2-Phospho-4-(cytidine 5'-diphospho)-2-C-methyl-D-erythritol + ADP (R05634, EC 2.7.1.148). Catalysed by 4-diphosphocytidyl-2-C-methyl-D-erythritol kinase: PBT88_14970.
5) 2-Phospho-4-(cytidine 5'-diphospho)-2-C-methyl-D-erythritol <=> 2-C-Methyl-D-erythritol 2,4-cyclodiphosphate. 2-Phospho-4-(cytidine 5'-diphospho)-2-C-methyl-D-erythritol <=> 2-C-Methyl-D-erythritol 2,4-cyclodiphosphate + CMP (R05637, EC 4.6.1.12). Catalysed by 2-C-methyl-D-erythritol 4-phosphate cytidylyltransferase / 2-C-methyl-D-erythritol 2,4-cyclodiphosphate synthase: PBT88_09110.
6) 2-C-Methyl-D-erythritol 2,4-cyclodiphosphate <=> 1-Hydroxy-2-methyl-2-butenyl 4-diphosphate. 2-C-Methyl-D-erythritol 2,4-cyclodiphosphate + 2 Reduced ferredoxin <=> 1-Hydroxy-2-methyl-2-butenyl 4-diphosphate + H2O + 2 Oxidized ferredoxin (R08689, EC 1.17.7.1). Catalysed by (E)-4-hydroxy-3-methylbut-2-enyl-diphosphate synthase: ispG (PBT88_19815). Alternatively: 1-Hydroxy-2-methyl-2-butenyl 4-diphosphate + H2O + Oxidized flavodoxin <=> 2-C-Methyl-D-erythritol 2,4-cyclodiphosphate + Reduced flavodoxin (R10859, EC 1.17.7.3). Catalysed by (E)-4-hydroxy-3-methylbut-2-enyl-diphosphate synthase: ispG.
7) 1-Hydroxy-2-methyl-2-butenyl 4-diphosphate <=> Isopentenyl diphosphate. 1-Hydroxy-2-methyl-2-butenyl 4-diphosphate + 2 Reduced ferredoxin + 2 H+ <=> Isopentenyl diphosphate + 2 Oxidized ferredoxin + H2O (R05884, EC 1.17.7.4). Catalysed by 4-hydroxy-3-methylbut-2-en-1-yl diphosphate reductase: ispH (PBT88_02360), ispH (PBT88_05060).
8) Isopentenyl diphosphate <=> Dimethylallyl diphosphate. Reaction R01123. No gene is listed for this step.

## Lysine biosynthesis, DAP aminotransferase pathway, aspartate => lysine (module M00527, partly present)
1) L-Aspartate <=> 4-Phospho-L-aspartate. Reaction R00480 (PBT88_15615), as in step 1 of module M00018.
2) 4-Phospho-L-aspartate <=> L-Aspartate 4-semialdehyde. Reaction R02291 (PBT88_14675), as in step 2 of module M00018.
3) L-Aspartate 4-semialdehyde <=> (2S,4S)-4-Hydroxy-2,3,4,5-tetrahydrodipicolinate. L-Aspartate 4-semialdehyde + Pyruvate <=> (2S,4S)-4-Hydroxy-2,3,4,5-tetrahydrodipicolinate + H2O (R10147, EC 4.3.3.7). Catalysed by 4-hydroxy-tetrahydrodipicolinate synthase: dapA (PBT88_08690).
4) (2S,4S)-4-Hydroxy-2,3,4,5-tetrahydrodipicolinate <=> 2,3,4,5-Tetrahydrodipicolinate. 2,3,4,5-Tetrahydrodipicolinate + NAD+ + H2O <=> (2S,4S)-4-Hydroxy-2,3,4,5-tetrahydrodipicolinate + NADH + H+ (R04198, EC 1.17.1.8). Catalysed by 4-hydroxy-tetrahydrodipicolinate reductase: dapB (PBT88_12985). Alternatively: 2,3,4,5-Tetrahydrodipicolinate + NADP+ + H2O <=> (2S,4S)-4-Hydroxy-2,3,4,5-tetrahydrodipicolinate + NADPH + H+ (R04199, EC 1.17.1.8). Catalysed by 4-hydroxy-tetrahydrodipicolinate reductase: dapB.
5) 2,3,4,5-Tetrahydrodipicolinate <=> LL-2,6-Diaminoheptanedioate. Reaction R07613. No gene is listed for this step.
6) LL-2,6-Diaminoheptanedioate <=> meso-2,6-Diaminoheptanedioate (R02735, EC 5.1.1.7). Catalysed by diaminopimelate epimerase: dapF (PBT88_14725).
7) meso-2,6-Diaminoheptanedioate <=> L-Lysine. meso-2,6-Diaminoheptanedioate <=> L-Lysine + CO2 (R00451, EC 4.1.1.20). Catalysed by diaminopimelate decarboxylase: lysA (PBT88_00140).

## Siroheme biosynthesis, glutamyl-tRNA => siroheme (module M00846, partly present)
1) L-Glutamyl-tRNA(Glu) <=> (S)-4-Amino-5-oxopentanoate. Reaction R04109. No gene is listed for this step.
2) (S)-4-Amino-5-oxopentanoate <=> 5-Aminolevulinate. Reaction R02272 (PBT88_18075), as in step 3 of module M00121.
